One subsystem of ecModel (SysBioChalmers/EnzymeConstrained_humanModels), a genome-scale metabolic model of Homo sapiens: 3102 reactions and 323 genes (part 6 of 13).

reaction | equation | compartment | EC | gene rule | PMID
(reversible) | AKG [extracellular] + L-lactate [cytosol] → AKG [cytosol] + L-lactate [extracellular] | several | - | SLC16A6 or SLC16A7 or SLC16A3 or SLC16A1 or SLC16A5 | -
HMR_4851 | AKG [cytosol] + succinate [mitochondria] → AKG [mitochondria] + succinate [cytosol] | several | - | SLC25A10 | -
HMR_6289 | AKG [mitochondria] + H+ [cytosol] + isocitrate [cytosol] → AKG [cytosol] + H+ [mitochondria] + isocitrate [mitochondria] | several | - | SLC25A1 | -
HMR_4852 | AKG [cytosol] + malate [mitochondria] → AKG [mitochondria] + malate [cytosol] | several | - | SLC25A11 | -
HMR_6293 | AKG [mitochondria] + cis-aconitate [cytosol] + H+ [cytosol] → AKG [cytosol] + cis-aconitate [mitochondria] + H+ [mitochondria] | several | - | SLC25A1 | -
HMR_6330 | AKG [cytosol] + Pi [mitochondria] → AKG [mitochondria] + Pi [cytosol] | several | - | SLC25A10 | -
(reversible) | AKG [mitochondria] + succinate [cytosol] → AKG [cytosol] + succinate [mitochondria] | several | - | SLC25A10 | -
HMR_6391 | AKG [cytosol] + GSH [mitochondria] → AKG [mitochondria] + GSH [cytosol] | several | - | SLC25A11 | -
(reversible) | AKG [mitochondria] + malate [cytosol] → AKG [cytosol] + malate [mitochondria] | several | - | SLC25A11 | -
HMR_0713 | AKG [cytosol] + isocitrate [peroxisome] → AKG [peroxisome] + isocitrate [cytosol] | several | - | HIF1A | -
HMR_6290 | H+ [cytosol] + isocitrate [cytosol] + succinate [mitochondria] → H+ [mitochondria] + isocitrate [mitochondria] + succinate [cytosol] | several | - | SLC25A1 | -
HMR_6277 | cis-aconitate [cytosol] + isocitrate [mitochondria] → cis-aconitate [mitochondria] + isocitrate [cytosol] | several | - | SLC25A1 | -
HMR_6298 | cis-aconitate [mitochondria] + PEP [cytosol] → cis-aconitate [cytosol] + PEP [mitochondria] | several | - | SLC25A1 | -
HMR_6276 | cis-aconitate [cytosol] + citrate [mitochondria] → cis-aconitate [mitochondria] + citrate [cytosol] | several | - | SLC25A1 | -
Mitochondrial Carrier (Mc) Tcdb:2.A.29.7.2 | AKG [cytosol] + cis-aconitate [mitochondria] → AKG [mitochondria] + cis-aconitate [cytosol] | several | - | SLC25A1 | -
(reversible) | AKG [mitochondria] + Pi [cytosol] → AKG [cytosol] + Pi [mitochondria] | several | - | SLC25A10 | -
Mitochondrial Carrier (Mc) Tcdb:2.A.29.7.2 | AKG [cytosol] + isocitrate [mitochondria] → AKG [mitochondria] + isocitrate [cytosol] | several | - | SLC25A1 | -
(reversible) | AKG [mitochondria] + GSH [cytosol] → AKG [cytosol] + GSH [mitochondria] | several | - | SLC25A11 | -
Mitochondrial Carrier (Mc) Tcdb:2.A.29.7.2 | AKG [cytosol] + citrate [mitochondria] → AKG [mitochondria] + citrate [cytosol] | several | - | SLC25A1 | -
Mitochondrial Carrier (Mc) Tcdb:2.A.29.7.2 (reversible) | AKG [mitochondria] + isocitrate [cytosol] → AKG [cytosol] + isocitrate [mitochondria] | several | - | SLC25A1 | -
(reversible) | 2-hydroxybutyrate [extracellular] + AKG [cytosol] → 2-hydroxybutyrate [cytosol] + AKG [extracellular] | several | - | SLC16A6 or SLC16A7 or SLC16A3 or SLC16A1 or SLC16A5 | -
(reversible) | AKG [extracellular] + butyrate [cytosol] → AKG [cytosol] + butyrate [extracellular] | several | - | SLC16A6 or SLC16A7 or SLC16A3 or SLC16A1 or SLC16A5 | -
HMR_6048 | butyrate [extracellular] + L-lactate [cytosol] → butyrate [cytosol] + L-lactate [extracellular] | several | - | SLC16A6 or SLC16A7 or SLC16A3 or SLC16A1 or SLC16A5 | -
HMR_6019 | butyrate [cytosol] + pyruvate [extracellular] → butyrate [extracellular] + pyruvate [cytosol] | several | - | SLC16A6 or SLC16A7 or SLC16A3 or SLC16A1 or SLC16A5 | -
Butyrate Transport via Proton Symport, Reversible | butyrate [extracellular] + H+ [extracellular] → butyrate [cytosol] + H+ [cytosol] | several | - | SLC16A1 | -
HMR_6043 | butyrate [cytosol] + propanoate [extracellular] → butyrate [extracellular] + propanoate [cytosol] | several | - | SLC16A6 or SLC16A7 or SLC16A3 or SLC16A1 or SLC16A5 | -
(reversible) | butyrate [extracellular] + pyruvate [cytosol] → butyrate [cytosol] + pyruvate [extracellular] | several | - | SLC16A6 or SLC16A7 or SLC16A3 or SLC16A1 or SLC16A5 | -
HMR_6051 | butyrate [cytosol] + retinoate [extracellular] → butyrate [extracellular] + retinoate [cytosol] | several | - | SLC16A6 or SLC16A7 or SLC16A3 or SLC16A1 or SLC16A5 | -
(reversible) | butyrate [extracellular] + formate [cytosol] → butyrate [cytosol] + formate [extracellular] | several | - | SLC16A6 or SLC16A7 or SLC16A3 or SLC16A1 or SLC16A5 | -
Butyrate Mitochondrial Transport via Proton Symport, Reversible | butyrate [cytosol] + H+ [cytosol] → H+ [mitochondria] + butyrate [mitochondria] | several | - | SLC16A1 | -
Butyrate Mitochondrial Transport via Proton Symport, Reversible (reversible) | H+ [mitochondria] + butyrate [mitochondria] → butyrate [cytosol] + H+ [cytosol] | several | - | SLC16A1 | -
(reversible) | acetoacetate [extracellular] + butyrate [cytosol] → acetoacetate [cytosol] + butyrate [extracellular] | several | - | SLC16A6 or SLC16A7 or SLC16A3 or SLC16A1 or SLC16A5 | -
(reversible) | butyrate [extracellular] + propanoate [cytosol] → butyrate [cytosol] + propanoate [extracellular] | several | - | SLC16A6 or SLC16A7 or SLC16A3 or SLC16A1 or SLC16A5 | -
(reversible) | butyrate [cytosol] + L-lactate [extracellular] → butyrate [extracellular] + L-lactate [cytosol] | several | - | SLC16A6 or SLC16A7 or SLC16A3 or SLC16A1 or SLC16A5 | -
(reversible) | butyrate [extracellular] + retinoate [cytosol] → butyrate [cytosol] + retinoate [extracellular] | several | - | SLC16A6 or SLC16A7 or SLC16A3 or SLC16A1 or SLC16A5 | -
Butyrate Transport via Proton Symport, Reversible (reversible) | butyrate [cytosol] + H+ [cytosol] → butyrate [extracellular] + H+ [extracellular] | several | - | SLC16A1 | -
(arm) | butyrate → pmet_HMR_0155 | extracellular | - | SLC27A1 or SLC27A3 or FABP5 or SLC27A4 | -
(No1) | 6.342e-06 prot_Q6PCB7 [extracellular] + pmet_HMR_0155 [extracellular] → butyrate [cytosol] | several | - | SLC27A1 | -
(reversible) (arm) | butyrate → pmet_HMR_0155_REV | cytosol | - | SLC27A1 or SLC27A3 or FABP5 or SLC27A4 | -
(reversible) (No1) | 6.342e-06 prot_Q6PCB7 [extracellular] + pmet_HMR_0155_REV [cytosol] → butyrate [extracellular] | several | - | SLC27A1 | -
(reversible) (No2) | 6.342e-06 prot_Q5K4L6 [extracellular] + pmet_HMR_0155_REV [cytosol] → butyrate [extracellular] | several | - | SLC27A3 | -
(reversible) (No3) | 6.342e-06 prot_Q01469 [extracellular] + pmet_HMR_0155_REV [cytosol] → butyrate [extracellular] | several | - | FABP5 | -
(reversible) (No4) | 6.342e-06 prot_Q6P1M0 [extracellular] + pmet_HMR_0155_REV [cytosol] → butyrate [extracellular] | several | - | SLC27A4 | -
(No2) | 6.342e-06 prot_Q5K4L6 [extracellular] + pmet_HMR_0155 [extracellular] → butyrate [cytosol] | several | - | SLC27A3 | -
(No3) | pmet_HMR_0155 [extracellular] + 6.342e-06 prot_Q01469 [extracellular] → butyrate [cytosol] | several | - | FABP5 | -
(No4) | 6.342e-06 prot_Q6P1M0 [extracellular] + pmet_HMR_0155 [extracellular] → butyrate [cytosol] | several | - | SLC27A4 | -
HMR_6044 | propanoate [cytosol] + retinoate [extracellular] → propanoate [extracellular] + retinoate [cytosol] | several | - | SLC16A6 or SLC16A7 or SLC16A3 or SLC16A1 or SLC16A5 | -
HMR_6037 | formate [cytosol] + propanoate [extracellular] → formate [extracellular] + propanoate [cytosol] | several | - | SLC16A6 or SLC16A7 or SLC16A3 or SLC16A1 or SLC16A5 | -
(reversible) | formate [extracellular] + pyruvate [cytosol] → formate [cytosol] + pyruvate [extracellular] | several | - | SLC16A6 or SLC16A7 or SLC16A3 or SLC16A1 or SLC16A5 | -
HMR_8670 | 2 chloride [extracellular] + formate [cytosol] → 2 chloride [cytosol] + formate [extracellular] | several | - | SLC26A6 | -
(reversible) | formate [extracellular] + propanoate [cytosol] → formate [cytosol] + propanoate [extracellular] | several | - | SLC16A6 or SLC16A7 or SLC16A3 or SLC16A1 or SLC16A5 | -
HMR_4944 | formate [cytosol] → formate [mitochondria] | several | - | SLC19A1 | -
(reversible) | formate [mitochondria] → formate [cytosol] | several | - | SLC19A1 | -
HMR_4942 | formate [cytosol] → formate [endoplasmic reticulum] | several | - | SLC19A1 | -
(reversible) | formate [endoplasmic reticulum] → formate [cytosol] | several | - | SLC19A1 | -
(reversible) | formate [cytosol] + L-lactate [extracellular] → formate [extracellular] + L-lactate [cytosol] | several | - | SLC16A6 or SLC16A7 or SLC16A3 or SLC16A1 or SLC16A5 | -
(reversible) | formate [extracellular] + retinoate [cytosol] → formate [cytosol] + retinoate [extracellular] | several | - | SLC16A6 or SLC16A7 or SLC16A3 or SLC16A1 or SLC16A5 | -
HMR_6049 | L-lactate [cytosol] + retinoate [extracellular] → L-lactate [extracellular] + retinoate [cytosol] | several | - | SLC16A6 or SLC16A7 or SLC16A3 or SLC16A1 or SLC16A5 | -
HMR_5998 | H+ [extracellular] + L-lactate [extracellular] → H+ [cytosol] + L-lactate [cytosol] | several | - | SLC16A6 or SLC16A7 or SLC16A3 or SLC16A1 or SLC16A5 | -
HMR_6018 | L-lactate [cytosol] + pyruvate [extracellular] → L-lactate [extracellular] + pyruvate [cytosol] | several | - | SLC16A6 or SLC16A7 or SLC16A3 or SLC16A1 or SLC16A5 | -
(reversible) | L-lactate [extracellular] + pyruvate [cytosol] → L-lactate [cytosol] + pyruvate [extracellular] | several | - | SLC16A6 or SLC16A7 or SLC16A3 or SLC16A1 or SLC16A5 | -
HMR_6042 | L-lactate [cytosol] + propanoate [extracellular] → L-lactate [extracellular] + propanoate [cytosol] | several | - | SLC16A6 or SLC16A7 or SLC16A3 or SLC16A1 or SLC16A5 | -
(reversible) | L-lactate [extracellular] + propanoate [cytosol] → L-lactate [cytosol] + propanoate [extracellular] | several | - | SLC16A6 or SLC16A7 or SLC16A3 or SLC16A1 or SLC16A5 | -
HMR_5411 | H+ [cytosol] + L-lactate [cytosol] → H+ [mitochondria] + L-lactate [mitochondria] | several | - | SLC16A1 | -
(reversible) | H+ [mitochondria] + L-lactate [mitochondria] → H+ [cytosol] + L-lactate [cytosol] | several | - | SLC16A1 | -
HMR_3007 | H+ [cytosol] + L-lactate [cytosol] → H+ [peroxisome] + L-lactate [peroxisome] | several | - | SLC16A1 | -
(reversible) | H+ [peroxisome] + L-lactate [peroxisome] → H+ [cytosol] + L-lactate [cytosol] | several | - | SLC16A1 | -
(reversible) | propanoate [extracellular] + pyruvate [cytosol] → propanoate [cytosol] + pyruvate [extracellular] | several | - | SLC16A6 or SLC16A7 or SLC16A3 or SLC16A1 or SLC16A5 | -
HMR_6017 | propanoate [cytosol] + pyruvate [extracellular] → propanoate [extracellular] + pyruvate [cytosol] | several | - | SLC16A6 or SLC16A7 or SLC16A3 or SLC16A1 or SLC16A5 | -
(reversible) | propanoate [extracellular] + retinoate [cytosol] → propanoate [cytosol] + retinoate [extracellular] | several | - | SLC16A6 or SLC16A7 or SLC16A3 or SLC16A1 or SLC16A5 | -
(reversible) | pyruvate [extracellular] + retinoate [cytosol] → pyruvate [cytosol] + retinoate [extracellular] | several | - | SLC16A6 or SLC16A7 or SLC16A3 or SLC16A1 or SLC16A5 | -
(reversible) | L-lactate [extracellular] + retinoate [cytosol] → L-lactate [cytosol] + retinoate [extracellular] | several | - | SLC16A6 or SLC16A7 or SLC16A3 or SLC16A1 or SLC16A5 | -
(reversible) | AKG [extracellular] + retinoate [cytosol] → AKG [cytosol] + retinoate [extracellular] | several | - | SLC16A6 or SLC16A7 or SLC16A3 or SLC16A1 or SLC16A5 | -
HMR_6297 | isocitrate [mitochondria] + PEP [cytosol] → isocitrate [cytosol] + PEP [mitochondria] | several | - | SLC25A1 | -
HMR_6291 | H+ [cytosol] + isocitrate [cytosol] + malate [mitochondria] → H+ [mitochondria] + isocitrate [mitochondria] + malate [cytosol] | several | - | SLC25A1 | -
Mitochondrial Carrier (Mc) Tcdb:2.A.29.7.2 | isocitrate [mitochondria] + malate [cytosol] → isocitrate [cytosol] + malate [mitochondria] | several | - | SLC25A1 | -
HMR_6292 | H+ [cytosol] + isocitrate [cytosol] + oxalate [mitochondria] → H+ [mitochondria] + isocitrate [mitochondria] + oxalate [cytosol] | several | - | SLC25A1 | -
Mitochondrial Carrier (Mc) Tcdb:2.A.29.7.2 | isocitrate [mitochondria] + succinate [cytosol] → isocitrate [cytosol] + succinate [mitochondria] | several | - | SLC25A1 | -
HMR_6986 | isocitrate [cytosol] → isocitrate [peroxisome] | several | - | - | -
(reversible) | isocitrate [peroxisome] → isocitrate [cytosol] | several | - | - | -
(reversible) | citrate [mitochondria] + isocitrate [cytosol] → citrate [cytosol] + isocitrate [mitochondria] | several | - | SLC25A1 | -
HMR_6287 | citrate [cytosol] + H+ [cytosol] + succinate [mitochondria] → citrate [mitochondria] + H+ [mitochondria] + succinate [cytosol] | several | - | SLC25A1 | -
HMR_4971 | citrate [mitochondria] + PEP [cytosol] → citrate [cytosol] + PEP [mitochondria] | several | - | SLC25A1 | -
HMR_6288 | citrate [cytosol] + H+ [cytosol] + oxalate [mitochondria] → citrate [mitochondria] + H+ [mitochondria] + oxalate [cytosol] | several | - | SLC25A1 | -
Citrate Transport, Mitochondrial (reversible) | citrate [mitochondria] + malate [cytosol] → citrate [cytosol] + malate [mitochondria] | several | 4.2.1.56 | SLC25A1 | -
Citrate Transport, Mitochondrial | citrate [cytosol] + malate [mitochondria] → citrate [mitochondria] + malate [cytosol] | several | 4.2.1.56 | SLC25A1 | -
Mitochondrial Carrier (Mc) Tcdb:2.A.29.7.2 (reversible) | citrate [mitochondria] + succinate [cytosol] → citrate [cytosol] + succinate [mitochondria] | several | - | SLC25A1 | -
Mitochondrial Carrier (Mc) Tcdb:2.A.29.7.2 | citrate [cytosol] + succinate [mitochondria] → citrate [mitochondria] + succinate [cytosol] | several | - | SLC25A1 | -
HMR_4863 | succinate [cytosol] + sulfate [mitochondria] → succinate [mitochondria] + sulfate [cytosol] | several | - | SLC25A10 | -
HMR_4854 | fumarate [cytosol] + succinate [mitochondria] → fumarate [mitochondria] + succinate [cytosol] | several | - | SLC25A10 | -
HMR_3971 | fumarate [mitochondria] + Pi [cytosol] → fumarate [cytosol] + Pi [mitochondria] | several | - | SLC25A10 | -
HMR_4855 | fumarate [cytosol] + malate [mitochondria] → fumarate [mitochondria] + malate [cytosol] | several | - | SLC25A11 | -
(reversible) | fumarate [mitochondria] + succinate [cytosol] → fumarate [cytosol] + succinate [mitochondria] | several | - | SLC25A10 | -
HMR_6521 | fumarate [cytosol] + thiosulfate [mitochondria] → fumarate [mitochondria] + thiosulfate [cytosol] | several | - | SLC25A10 | -
(reversible) | fumarate [mitochondria] + malate [cytosol] → fumarate [cytosol] + malate [mitochondria] | several | - | SLC25A11 | -
HMR_8741 | fumarate [cytosol] + sulfite [mitochondria] → fumarate [mitochondria] + sulfite [cytosol] | several | - | SLC25A10 | -
(reversible) | fumarate [mitochondria] + thiosulfate [cytosol] → fumarate [cytosol] + thiosulfate [mitochondria] | several | - | SLC25A10 | -
HMR_8742 | fumarate [cytosol] + sulfate [mitochondria] → fumarate [mitochondria] + sulfate [cytosol] | several | - | SLC25A10 | -
(reversible) | fumarate [mitochondria] + sulfite [cytosol] → fumarate [cytosol] + sulfite [mitochondria] | several | - | SLC25A10 | -
(reversible) | fumarate [cytosol] + Pi [mitochondria] → fumarate [mitochondria] + Pi [cytosol] | several | - | SLC25A10 | -
(reversible) | fumarate [mitochondria] + sulfate [cytosol] → fumarate [cytosol] + sulfate [mitochondria] | several | - | SLC25A10 | -
HMR_4867 | malate [cytosol] + sulfate [mitochondria] → malate [mitochondria] + sulfate [cytosol] | several | - | SLC25A10 | -
HMR_4865 | malate [mitochondria] + Pi [cytosol] → malate [cytosol] + Pi [mitochondria] | several | - | SLC25A10 | -
HMR_4868 | malate [cytosol] + sulfite [mitochondria] → malate [mitochondria] + sulfite [cytosol] | several | - | SLC25A10 | -
HMR_6295 | cis-aconitate [cytosol] + H+ [cytosol] + malate [mitochondria] → cis-aconitate [mitochondria] + H+ [mitochondria] + malate [cytosol] | several | - | SLC25A1 | -
Mitochondrial Carrier (Mc) Tcdb:2.A.29.7.2 | cis-aconitate [mitochondria] + succinate [cytosol] → cis-aconitate [cytosol] + succinate [mitochondria] | several | - | SLC25A1 | -
HMR_6294 | cis-aconitate [cytosol] + H+ [cytosol] + succinate [mitochondria] → cis-aconitate [mitochondria] + H+ [mitochondria] + succinate [cytosol] | several | - | SLC25A1 | -
Mitochondrial Carrier (Mc) Tcdb:2.A.29.7.2 | cis-aconitate [mitochondria] + malate [cytosol] → cis-aconitate [cytosol] + malate [mitochondria] | several | - | SLC25A1 | -
HMR_6296 | cis-aconitate [cytosol] + H+ [cytosol] + oxalate [mitochondria] → cis-aconitate [mitochondria] + H+ [mitochondria] + oxalate [cytosol] | several | - | SLC25A1 | -
Mitochondrial Carrier (Mc) Tcdb:2.A.29.7.2 | cis-aconitate [mitochondria] + oxalate [cytosol] → cis-aconitate [cytosol] + oxalate [mitochondria] | several | - | SLC25A1 | -
(reversible) | cis-aconitate [cytosol] + PEP [mitochondria] → cis-aconitate [mitochondria] + PEP [cytosol] | several | - | SLC25A1 | -
(reversible) | cis-aconitate [mitochondria] + citrate [cytosol] → cis-aconitate [cytosol] + citrate [mitochondria] | several | - | SLC25A1 | -
Mitochondrial Carrier (Mc) Tcdb:2.A.29.7.2 (reversible) | AKG [mitochondria] + cis-aconitate [cytosol] → AKG [cytosol] + cis-aconitate [mitochondria] | several | - | SLC25A1 | -
(reversible) | cis-aconitate [mitochondria] + isocitrate [cytosol] → cis-aconitate [cytosol] + isocitrate [mitochondria] | several | - | SLC25A1 | -
Mitochondrial Carrier (Mc) Tcdb:2.A.29.7.2 (reversible) | cis-aconitate [cytosol] + succinate [mitochondria] → cis-aconitate [mitochondria] + succinate [cytosol] | several | - | SLC25A1 | -
HMR_4864 | succinate [cytosol] + sulfite [mitochondria] → succinate [mitochondria] + sulfite [cytosol] | several | - | SLC25A10 | -
HMR_4862 | Pi [cytosol] + succinate [mitochondria] → Pi [mitochondria] + succinate [cytosol] | several | - | SLC25A10 | -
(reversible) | Pi [mitochondria] + succinate [cytosol] → Pi [cytosol] + succinate [mitochondria] | several | - | SLC25A10 | -
(reversible) | succinate [mitochondria] + sulfate [cytosol] → succinate [cytosol] + sulfate [mitochondria] | several | - | SLC25A10 | -
HMR_4871 | malonate [cytosol] + sulfate [mitochondria] → malonate [mitochondria] + sulfate [cytosol] | several | - | SLC25A10 | -
HMR_4870 | malonate [mitochondria] + Pi [cytosol] → malonate [cytosol] + Pi [mitochondria] | several | - | SLC25A10 | -
HMR_4872 | malonate [cytosol] + sulfite [mitochondria] → malonate [mitochondria] + sulfite [cytosol] | several | - | SLC25A10 | -
(reversible) | malonate [mitochondria] + sulfate [cytosol] → malonate [cytosol] + sulfate [mitochondria] | several | - | SLC25A10 | -
(reversible) | malonate [cytosol] + Pi [mitochondria] → malonate [mitochondria] + Pi [cytosol] | several | - | SLC25A10 | -
(reversible) | malonate [mitochondria] + sulfite [cytosol] → malonate [cytosol] + sulfite [mitochondria] | several | - | SLC25A10 | -
(reversible) | succinate [mitochondria] + sulfite [cytosol] → succinate [cytosol] + sulfite [mitochondria] | several | - | SLC25A10 | -
(reversible) | malate [mitochondria] + sulfite [cytosol] → malate [cytosol] + sulfite [mitochondria] | several | - | SLC25A10 | -
HMR_6522 | malate [cytosol] + thiosulfate [mitochondria] → malate [mitochondria] + thiosulfate [cytosol] | several | - | SLC25A10 | -
(reversible) | malate [mitochondria] + sulfate [cytosol] → malate [cytosol] + sulfate [mitochondria] | several | - | SLC25A10 | -
(reversible) | malate [cytosol] + Pi [mitochondria] → malate [mitochondria] + Pi [cytosol] | several | - | SLC25A10 | -
(reversible) | malate [mitochondria] + thiosulfate [cytosol] → malate [cytosol] + thiosulfate [mitochondria] | several | - | SLC25A10 | -
Mitochondrial Carrier (Mc) Tcdb:2.A.29.7.2 (reversible) | isocitrate [cytosol] + malate [mitochondria] → isocitrate [mitochondria] + malate [cytosol] | several | - | SLC25A1 | -
Mitochondrial Carrier (Mc) Tcdb:2.A.29.7.2 | isocitrate [mitochondria] + oxalate [cytosol] → isocitrate [cytosol] + oxalate [mitochondria] | several | - | SLC25A1 | -
(reversible) | isocitrate [cytosol] + PEP [mitochondria] → isocitrate [mitochondria] + PEP [cytosol] | several | - | SLC25A1 | -
Mitochondrial Carrier (Mc) Tcdb:2.A.29.7.2 (reversible) | isocitrate [cytosol] + succinate [mitochondria] → isocitrate [mitochondria] + succinate [cytosol] | several | - | SLC25A1 | -
Mitochondrial Carrier (Mc) Tcdb:2.A.29.7.2 (reversible) | isocitrate [cytosol] + oxalate [mitochondria] → isocitrate [mitochondria] + oxalate [cytosol] | several | - | SLC25A1 | -
(reversible) | oxalate [cytosol] + Pi [mitochondria] → oxalate [mitochondria] + Pi [cytosol] | several | - | SLC25A10 | -
HMR_6331 | oxalate [mitochondria] + Pi [cytosol] → oxalate [cytosol] + Pi [mitochondria] | several | - | SLC25A10 | -
Mitochondrial Carrier (Mc) Tcdb:2.A.29.7.2 (reversible) | citrate [cytosol] + oxalate [mitochondria] → citrate [mitochondria] + oxalate [cytosol] | several | - | SLC25A1 | -
Mitochondrial Carrier (Mc) Tcdb:2.A.29.7.2 (reversible) | cis-aconitate [cytosol] + oxalate [mitochondria] → cis-aconitate [mitochondria] + oxalate [cytosol] | several | - | SLC25A1 | -
Mitochondrial Carrier (Mc) Tcdb:2.A.29.7.2 (reversible) | cis-aconitate [cytosol] + malate [mitochondria] → cis-aconitate [mitochondria] + malate [cytosol] | several | - | SLC25A1 | -
(No1) | 2 ferricytochrome C [mitochondria] + H2O [cytosol] + sulfite [cytosol] + 9.8853e-06 prot_P51687 [extracellular] → 2 ferrocytochrome C [mitochondria] + 2 H+ [cytosol] + sulfate [cytosol] | several | - | SUOX | -
Transport of Quinolinic Acid | sulfate [cytosol] + quinolinate [extracellular] → quinolinate [cytosol] + sulfate [extracellular] | several | - | SLC22A6 | -
Transport of Quinolinic Acid (reversible) | quinolinate [cytosol] + sulfate [extracellular] → sulfate [cytosol] + quinolinate [extracellular] | several | - | SLC22A6 | -
HMR_9590 | 2 H+ [extracellular] + sulfate [extracellular] → 2 H+ [cytosol] + sulfate [cytosol] | several | - | SLC26A2 | -
(reversible) | citrate [cytosol] + PEP [mitochondria] → citrate [mitochondria] + PEP [cytosol] | several | - | SLC25A1 | -
Mitochondrial Carrier (Mc) Tcdb:2.A.29.7.2 (reversible) | AKG [mitochondria] + citrate [cytosol] → AKG [cytosol] + citrate [mitochondria] | several | - | SLC25A1 | -
(reversible) | GSH [mitochondria] + Pi [cytosol] → GSH [cytosol] + Pi [mitochondria] | several | - | SLC25A10 | -
HMR_4940 | GSH [cytosol] + Pi [mitochondria] → GSH [mitochondria] + Pi [cytosol] | several | - | SLC25A10 | -
HMR_1035 | GSH [cytosol] → GSH [endoplasmic reticulum] | several | - | - | -
(reversible) | GSH [endoplasmic reticulum] → GSH [cytosol] | several | - | - | -
ATP-Binding Cassette (ABC) Tcdb:3.A.1.208.15 | ATP [cytosol] + GSH [cytosol] + H2O [cytosol] → ADP [cytosol] + GSH [extracellular] + H+ [cytosol] + Pi [cytosol] | several | 2.3.1.86 | ABCC5 | -
HMR_6532 | 2 chloride [extracellular] + HCO3- [cytosol] → 2 chloride [cytosol] + HCO3- [extracellular] | several | - | SLC26A6 | -
HMR_6533 | 2 chloride [extracellular] + hydroxide [cytosol] → 2 chloride [cytosol] + hydroxide [extracellular] | several | - | SLC26A6 | -
HMR_7682 | 5-formyl-THF [cytosol] + hydroxide [extracellular] → 5-formyl-THF [extracellular] + hydroxide [cytosol] | several | - | SLC19A1 | -
5-Formyltetrahydrofolate Transport via Anion Exchange | 5-formyl-THF [extracellular] + H2O [cytosol] → 5-formyl-THF [cytosol] + H2O [extracellular] | several | - | SLC19A1 | -
5-Formyltetrahydrofolate Transport via Anion Exchange (reversible) | 5-formyl-THF [cytosol] + H2O [extracellular] → 5-formyl-THF [extracellular] + H2O [cytosol] | several | - | SLC19A1 | -
(reversible) | 5-formyl-THF [extracellular] + hydroxide [cytosol] → 5-formyl-THF [cytosol] + hydroxide [extracellular] | several | - | SLC19A1 | -
HMR_7683 | 5-methyl-THF [cytosol] + hydroxide [extracellular] → 5-methyl-THF [extracellular] + hydroxide [cytosol] | several | - | SLC19A1 | -
5-Methyltetrahydrofolate Transport via Anion Exchange | 5-methyl-THF [extracellular] + H2O [cytosol] → 5-methyl-THF [cytosol] + H2O [extracellular] | several | - | SLC19A1 | -
HMR_3916 | 5-methyl-THF [cytosol] → 5-methyl-THF [extracellular] | several | - | FOLR3 | -
(reversible) | 5-methyl-THF [extracellular] → 5-methyl-THF [cytosol] | several | - | FOLR3 | -
5-Methyltetrahydrofolate Transport via Anion Exchange (reversible) | 5-methyl-THF [cytosol] + H2O [extracellular] → 5-methyl-THF [extracellular] + H2O [cytosol] | several | - | SLC19A1 | -
(reversible) | 5-methyl-THF [extracellular] + hydroxide [cytosol] → 5-methyl-THF [cytosol] + hydroxide [extracellular] | several | - | SLC19A1 | -
HMR_7684 | folate [cytosol] + hydroxide [extracellular] → folate [extracellular] + hydroxide [cytosol] | several | - | SLC19A1 | -
HMR_5007 | folate [extracellular] → folate [cytosol] | several | - | FOLR3 | -
HMR_5006 | folate [cytosol] → folate [mitochondria] | several | - | - | -
Folate Transport by ABCa11 | ATP [cytosol] + folate [cytosol] + H2O [cytosol] → ADP [cytosol] + folate [extracellular] + H+ [cytosol] + Pi [cytosol] | several | - | ABCC1 or ABCC5 or ABCG2 or ABCC4 | -
Folate Transport via Anion Antiport | folate [extracellular] + H2O [cytosol] → folate [cytosol] + H2O [extracellular] | several | 3.1.3.11 | SLC19A1 | -
Folate Transport via Anion Antiport (reversible) | folate [cytosol] + H2O [extracellular] → folate [extracellular] + H2O [cytosol] | several | 3.1.3.11 | SLC19A1 | -
Transport of Folate | folate [extracellular] + H+ [extracellular] → folate [cytosol] + H+ [cytosol] | several | - | SLC46A1 | -
(reversible) | folate [extracellular] + hydroxide [cytosol] → folate [cytosol] + hydroxide [extracellular] | several | - | SLC19A1 | -
HMR_7685 | hydroxide [extracellular] + THF [cytosol] → hydroxide [cytosol] + THF [extracellular] | several | - | SLC19A1 | -
HMR_7686 | hydroxide [cytosol] + thiamin-P [extracellular] → hydroxide [extracellular] + thiamin-P [cytosol] | several | - | SLC19A1 | -
HMR_7687 | 3 hydroxide [extracellular] + thiamin-PPP [cytosol] → 3 hydroxide [cytosol] + thiamin-PPP [extracellular] | several | - | SLC19A1 | -
Hydroxyprogesterone Transport, Antiport | 20alpha-hydroxy-4-pregnen-3-one [extracellular] + hydroxide [cytosol] → 20alpha-hydroxy-4-pregnen-3-one [cytosol] + hydroxide [extracellular] | several | - | SLC19A1 | -
Hydroxyprogesterone Transport, Antiport (reversible) | 20alpha-hydroxy-4-pregnen-3-one [cytosol] + hydroxide [extracellular] → 20alpha-hydroxy-4-pregnen-3-one [extracellular] + hydroxide [cytosol] | several | - | SLC19A1 | -
Transport by Rfc into Extracellular Space | hydroxide [cytosol] + 5,10-methylene-THF [extracellular] → 5,10-methylene-THF [cytosol] + hydroxide [extracellular] | several | - | SLC19A1 | -
Transport by ABCa11 into Extracellular Space | 5,10-methylene-THF [cytosol] + ATP [cytosol] + H2O [cytosol] → ADP [cytosol] + H+ [cytosol] + Pi [cytosol] + 5,10-methylene-THF [extracellular] | several | - | ABCC1 or ABCC5 or ABCG2 or ABCC4 | -
Transport by Pcet into Extracellular Space | H+ [extracellular] + 5,10-methylene-THF [extracellular] → 5,10-methylene-THF [cytosol] + H+ [cytosol] | several | - | SLC46A1 | -
Transport by Rfc into Extracellular Space (reversible) | 5,10-methylene-THF [cytosol] + hydroxide [extracellular] → hydroxide [cytosol] + 5,10-methylene-THF [extracellular] | several | - | SLC19A1 | -
Transport by Folr into Extracellular Space | 5,10-methylene-THF [extracellular] → 5,10-methylene-THF [cytosol] | several | 3.6.3.44 | FOLR3 | -
(reversible) | hydroxide [cytosol] + THF [extracellular] → hydroxide [extracellular] + THF [cytosol] | several | - | SLC19A1 | -
(reversible) | hydroxide [extracellular] + thiamin-P [cytosol] → hydroxide [cytosol] + thiamin-P [extracellular] | several | - | SLC19A1 | -
Thiamine Monophosphate Transport in via Anion Antiport | H2O [cytosol] + thiamin-P [extracellular] → H2O [extracellular] + thiamin-P [cytosol] | several | - | SLC19A1 | -
Thiamine Monophosphate Transport in via Anion Antiport (reversible) | H2O [extracellular] + thiamin-P [cytosol] → H2O [cytosol] + thiamin-P [extracellular] | several | - | SLC19A1 | -
Tetrahydrofolate Transport via Anion Antiport (reversible) | H2O [extracellular] + THF [cytosol] → H2O [cytosol] + THF [extracellular] | several | - | SLC19A1 | -
Tetrahydrofolate Transport via Anion Antiport | H2O [cytosol] + THF [extracellular] → H2O [extracellular] + THF [cytosol] | several | - | SLC19A1 | -
HMR_6534 | chloride [extracellular] + 2 HCO3- [cytosol] → chloride [cytosol] + 2 HCO3- [extracellular] | several | - | SLC26A2 | -
HMR_9601 | beta-alanine [extracellular] + chloride [extracellular] + 2 Na+ [extracellular] → beta-alanine [cytosol] + chloride [cytosol] + 2 Na+ [cytosol] | several | - | SLC6A6 or SLC6A9 or SLC6A14 | -
HMR_4953 | beta-alanine [cytosol] → beta-alanine [mitochondria] | several | - | - | -
(reversible) | beta-alanine [mitochondria] → beta-alanine [cytosol] | several | - | - | -
Chloride Transport via Hydroxide Antiport (2:1) | 2 chloride [extracellular] + H2O [cytosol] → 2 chloride [cytosol] + H2O [extracellular] | several | 2.7.3.2 | SLC26A6 | -
Neurotransmitter:Sodium Symporter (Nss) Tcdb:2.A.22.3.3 | chloride [extracellular] + Na+ [extracellular] + taurine [extracellular] → chloride [cytosol] + Na+ [cytosol] + taurine [cytosol] | several | 2.3.1.86 | SLC6A6 | -
HMR_7651 | estradiol-17beta 3-glucuronide [extracellular] + HCO3- [cytosol] → estradiol-17beta 3-glucuronide [cytosol] + HCO3- [extracellular] | several | - | SLCO4A1 | -
HMR_7650 | ATP [cytosol] + estradiol-17beta 3-glucuronide [cytosol] + H2O [cytosol] → ADP [cytosol] + estradiol-17beta 3-glucuronide [extracellular] + Pi [cytosol] | several | - | ABCC4 | -
HMR_7649 | estradiol-17beta 3-glucuronide [cytosol] → estradiol-17beta 3-glucuronide [endoplasmic reticulum] | several | - | SLCO4A1 | -
(reversible) | estradiol-17beta 3-glucuronide [endoplasmic reticulum] → estradiol-17beta 3-glucuronide [cytosol] | several | - | SLCO4A1 | -
17-Beta-D-Glucuronide Transport (ATP-Dependent) | ATP [cytosol] + estradiol-17beta 3-glucuronide [cytosol] + H2O [cytosol] → ADP [cytosol] + estradiol-17beta 3-glucuronide [extracellular] + H+ [cytosol] + Pi [cytosol] | several | - | ABCC4 | -
HMR_8076 | 2 HCO3- [cytosol] + Na+ [cytosol] → 2 HCO3- [extracellular] + Na+ [extracellular] | several | - | SLC4A7 | -
HMR_8077 | 3 HCO3- [cytosol] + Na+ [cytosol] → 3 HCO3- [extracellular] + Na+ [extracellular] | several | - | SLC4A7 | -
HMR_8932 | HCO3- [cytosol] + prostaglandin D2 [extracellular] → HCO3- [extracellular] + prostaglandin D2 [cytosol] | several | - | SLCO2A1 | -
HMR_8933 | HCO3- [cytosol] + prostaglandin E1 [extracellular] → HCO3- [extracellular] + prostaglandin E1 [cytosol] | several | - | SLCO2A1 | -
HMR_8934 | ATP [cytosol] + H2O [cytosol] + prostaglandin E1 [cytosol] → ADP [cytosol] + Pi [cytosol] + prostaglandin E1 [extracellular] | several | - | ABCC4 | -
HMR_6268 | prostaglandin E1 [extracellular] → prostaglandin E1 [cytosol] | several | - | SLCO2A1 or SLCO3A1 | -
Prostaglandine E1 Transport (ATP-Dependent) | ATP [cytosol] + H2O [cytosol] + prostaglandin E1 [cytosol] → ADP [cytosol] + H+ [cytosol] + Pi [cytosol] + prostaglandin E1 [extracellular] | several | 2.8.2.2 | ABCC4 | -
HMR_8936 | HCO3- [cytosol] + prostaglandin H2 [extracellular] → HCO3- [extracellular] + prostaglandin H2 [cytosol] | several | - | SLCO2A1 | -
Taurocholic acid 3-sulfate transport via bicarbonate countertransport | HCO3- [cytosol] + Taurocholic acid 3-sulfate [extracellular] → HCO3- [extracellular] + Taurocholic acid 3-sulfate [cytosol] | several | - | SLCO1B3 | -
Taurocholic acid 3-sulfate ABC bile acid transporter | ATP [cytosol] + H2O [cytosol] + Taurocholic acid 3-sulfate [cytosol] → ADP [cytosol] + H+ [cytosol] + Pi [cytosol] + Taurocholic acid 3-sulfate [extracellular] | several | - | ABCG2 or ABCC4 | -
Taurochenodeoxycholic acid 3-sulfate transport via bicarbonate countertransport | HCO3- [cytosol] + Taurochenodeoxycholic acid 3-sulfate [extracellular] → HCO3- [extracellular] + Taurochenodeoxycholic acid 3-sulfate [cytosol] | several | - | SLCO1B3 | -
Taurochenodeoxycholic acid 3-sulfate ABC bile acid transporter | ATP [cytosol] + H2O [cytosol] + Taurochenodeoxycholic acid 3-sulfate [cytosol] → ADP [cytosol] + H+ [cytosol] + Pi [cytosol] + Taurochenodeoxycholic acid 3-sulfate [extracellular] | several | - | ABCG2 or ABCC4 | -
Taurodeoxycholic acid 3-sulfate transport via bicarbonate countertransport | HCO3- [cytosol] + Taurodeoxycholic acid 3-sulfate [extracellular] → HCO3- [extracellular] + Taurodeoxycholic acid 3-sulfate [cytosol] | several | - | SLCO1B3 | -
Taurodeoxycholic acid 3-sulfate ABC bile acid transporter | ATP [cytosol] + H2O [cytosol] + Taurodeoxycholic acid 3-sulfate [cytosol] → ADP [cytosol] + H+ [cytosol] + Pi [cytosol] + Taurodeoxycholic acid 3-sulfate [extracellular] | several | - | ABCG2 or ABCC4 | -
taurohyocholic acid transport via bicarbonate countertransport | HCO3- [cytosol] + Taurohyocholic acid; N-(3alpha,6alpha,7alpha-Trihydroxy-5beta-cholan-24-oyl)taurine [extracellular] → HCO3- [extracellular] + Taurohyocholic acid; N-(3alpha,6alpha,7alpha-Trihydroxy-5beta-cholan-24-oyl)taurine [cytosol] | several | - | SLC51A | -
Tauroursodeoxycholic acid 3-sulfate transport via bicarbonate countertransport | HCO3- [cytosol] + Tauroursodeoxycholic acid 3-sulfate [extracellular] → HCO3- [extracellular] + Tauroursodeoxycholic acid 3-sulfate [cytosol] | several | - | SLCO1B3 | -
Tauroursodeoxycholic acid 3-sulfate ABC bile acid transporter | ATP [cytosol] + H2O [cytosol] + Tauroursodeoxycholic acid 3-sulfate [cytosol] → ADP [cytosol] + H+ [cytosol] + Pi [cytosol] + Tauroursodeoxycholic acid 3-sulfate [extracellular] | several | - | ABCG2 or ABCC4 | -
Ursocholic acid transport via bicarbonate countertransport | HCO3- [cytosol] + Ursocholic acid; 3alpha,7beta,12alpha-Trihydroxy-5beta-cholan-24-oic acid; 3alpha,7beta,12alpha-Trihydroxy-5beta-cholanic acid; 7beta-Hydroxyisocholic acid; 7-Epicholic acid [extracellular] → HCO3- [extracellular] + Ursocholic acid; 3alpha,7beta,12alpha-Trihydroxy-5beta-cholan-24-oic acid; 3alpha,7beta,12alpha-Trihydroxy-5beta-cholanic acid; 7beta-Hydroxyisocholic acid; 7-Epicholic acid [cytosol] | several | - | SLC51A | -
Ursocholic acid ABC bile acid transporter | ATP [cytosol] + H2O [cytosol] + Ursocholic acid; 3alpha,7beta,12alpha-Trihydroxy-5beta-cholan-24-oic acid; 3alpha,7beta,12alpha-Trihydroxy-5beta-cholanic acid; 7beta-Hydroxyisocholic acid; 7-Epicholic acid [cytosol] → ADP [cytosol] + H+ [cytosol] + Pi [cytosol] + Ursocholic acid; 3alpha,7beta,12alpha-Trihydroxy-5beta-cholan-24-oic acid; 3alpha,7beta,12alpha-Trihydroxy-5beta-cholanic acid; 7beta-Hydroxyisocholic acid; 7-Epicholic acid [extracellular] | several | - | ABCC4 | -
Ursodeoxycholic acid 3-sulfate transport via bicarbonate countertransport | HCO3- [cytosol] + Ursodeoxycholic acid 3-sulfate [extracellular] → HCO3- [extracellular] + Ursodeoxycholic acid 3-sulfate [cytosol] | several | - | SLCO1B3 | -
Ursodeoxycholic acid 3-sulfate ABC bile acid transporter | ATP [cytosol] + H2O [cytosol] + Ursodeoxycholic acid 3-sulfate [cytosol] → ADP [cytosol] + H+ [cytosol] + Pi [cytosol] + Ursodeoxycholic acid 3-sulfate [extracellular] | several | - | ABCG2 or ABCC4 | -
Ursodeoxycholic acid transport via bicarbonate countertransport | HCO3- [cytosol] + ursodeoxycholate [extracellular] → HCO3- [extracellular] + ursodeoxycholate [cytosol] | several | - | SLC51A | -
Transport of Bile Acid, Ursodeoxycholate, Active Transport | ATP [cytosol] + H2O [cytosol] + ursodeoxycholate [cytosol] → ADP [cytosol] + H+ [cytosol] + Pi [cytosol] + ursodeoxycholate [extracellular] | several | - | ABCC4 | -
HMR_8935 | ATP [cytosol] + H2O [cytosol] + prostaglandin E2 [cytosol] → ADP [cytosol] + Pi [cytosol] + prostaglandin E2 [extracellular] | several | - | ABCC4 | -
HMR_6246 | prostaglandin E2 [extracellular] → prostaglandin E2 [cytosol] | several | - | SLCO2A1 or SLCO3A1 | -
Prostaglandine E2 Transport (ATP-Dependent) | ATP [cytosol] + H2O [cytosol] + prostaglandin E2 [cytosol] → ADP [cytosol] + H+ [cytosol] + Pi [cytosol] + prostaglandin E2 [extracellular] | several | - | ABCC4 | -
Transport of Prostaglandin E2, Endoplasmatic Reticulum (reversible) | prostaglandin E2 [cytosol] → prostaglandin E2 [endoplasmic reticulum] | several | 6.2.1.2 | - | -
Transport of Prostaglandin E2, Endoplasmatic Reticulum | prostaglandin E2 [endoplasmic reticulum] → prostaglandin E2 [cytosol] | several | 6.2.1.2 | - | -
HMR_6056 | triiodothyronine [cytosol] → triiodothyronine [extracellular] | several | - | SLC16A2 | -
(reversible) | triiodothyronine [extracellular] → triiodothyronine [cytosol] | several | - | SLC16A2 | -
HMR_6055 | thyroxine [cytosol] → thyroxine [extracellular] | several | - | SLCO4A1 or SLC16A2 or SLCO3A1 | -
(reversible) | thyroxine [extracellular] → thyroxine [cytosol] | several | - | SLCO4A1 or SLC16A2 or SLCO3A1 | -
Transport of Bile Acid, Sulfochenodeoxycholate, Active Transport | ATP [cytosol] + H2O [cytosol] + sulfochenodeoxycholate [cytosol] → ADP [cytosol] + H+ [cytosol] + Pi [cytosol] + sulfochenodeoxycholate [extracellular] | several | - | ABCG2 or ABCC4 | -
HMR_6392 | ATP [cytosol] + H2O [cytosol] + sulfotaurolithocholate [cytosol] → ADP [cytosol] + Pi [cytosol] + sulfotaurolithocholate [extracellular] | several | - | ABCC1 | -
ATP-Binding Cassette (ABC) Tcdb:3.A.1.208.8 | ATP [cytosol] + H2O [cytosol] + sulfotaurolithocholate [cytosol] → ADP [cytosol] + H+ [cytosol] + Pi [cytosol] + sulfotaurolithocholate [extracellular] | several | - | ABCC1 | -
HMR_5444 | ATP [cytosol] + H2O [cytosol] + S-glutathionyl-2-4-dinitrobenzene [cytosol] → ADP [cytosol] + Pi [cytosol] + S-glutathionyl-2-4-dinitrobenzene [extracellular] | several | - | ABCC5 | -
HMR_5445 | ATP [cytosol] + H2O [cytosol] + S-glutathionyl-ethacrynic acid [cytosol] → ADP [cytosol] + Pi [cytosol] + S-glutathionyl-ethacrynic acid [extracellular] | several | - | ABCC5 | -
(No2) | 4.6296e-05 prot_Q5K4L6 [extracellular] + pmet_HMR_8943 [extracellular] → arachidonate [cytosol] + Na+ [cytosol] | several | - | SLC27A3 | -
(No3) | 4.6296e-05 prot_Q6P1M0 [extracellular] + pmet_HMR_8943 [extracellular] → arachidonate [cytosol] + Na+ [cytosol] | several | - | SLC27A4 | -

Subsystem: Transport reactions